Bifidobacterium adolescentis ATCC 15703 (Anna-cell/mimeco): Glycolysis/gluconeogenesis
Organism: Bifidobacterium adolescentis ATCC 15703
19 reactions and 16 genes.

reaction | equation | compartment | EC | gene rule | PMID
6-phospho-beta-glucosidase | Water + Salicin 6-phosphate → 2-(Hydroxymethyl)phenol + D-Glucose 6-phosphate | cytosol | 3.2.1.86 | - | -
alpha-D-Glucose 6-phosphate ketol-isomerase | D-Glucose 6-phosphate ⇌ beta-D-glucose 6-phosphate | cytosol | 5.3.1.9 | 367928.17.peg.253 | -
beta-D-Glucose 6-phosphate ketol-isomerase | beta-D-glucose 6-phosphate ⇌ D-Fructose 6-phosphate | cytosol | 5.3.1.9 | 367928.17.peg.253 | -
Phosphofructokinase | ATP + D-Fructose 6-phosphate → ADP + D-Fructose 1,6-bisphosphate + proton | cytosol | 2.7.1.11 | - | -
Fructose-Bisphosphate Aldolase | D-Fructose 1,6-bisphosphate ⇌ Dihydroxyacetone phosphate + Glyceraldehyde 3-phosphate | cytosol | 4.1.2.13 | 367928.6.59_5.peg | -
Triose-Phosphate Isomerase | Dihydroxyacetone phosphate ⇌ Glyceraldehyde 3-phosphate | cytosol | 5.3.1.1 | 367928.6.906_45.peg | -
Glyceraldehyde-3-Phosphate Dehydrogenase | Glyceraldehyde 3-phosphate + Nicotinamide adenine dinucleotide + hydrogenphosphate ⇌ 3-Phospho-D-glyceroyl phosphate + proton + Nicotinamide adenine dinucleotide - reduced | cytosol | 1.2.1.12, 1.2.1.59 | 367928.17.peg.1165 | -
Phosphoglycerate Kinase | 3-Phospho-D-glycerate + ATP ⇌ 3-Phospho-D-glyceroyl phosphate + ADP | cytosol | 2.7.2.3 | 367928.6.907_30.peg | -
Glucose-6-Phosphate Isomerase | D-Glucose 6-phosphate ⇌ D-Fructose 6-phosphate | cytosol | 5.3.1.9 | 367928.6.249_27.peg | -
Phosphoglucomutase | D-Glucose 1-phosphate ⇌ D-Glucose 6-phosphate | cytosol | 5.4.2.2, 5.4.2.5, 5.4.2.8 | 367928.17.peg.393 or 367928.17.peg.710 | -
alcohol dehydrogenase (ethanol) | Ethanol + Nicotinamide adenine dinucleotide ⇌ Acetaldehyde + proton + Nicotinamide adenine dinucleotide - reduced | cytosol | 1.1.1.1, 1.1.1.71 | 367928.17.peg.346 | -
Enolase | D-Glycerate 2-phosphate ⇌ Water + Phosphoenolpyruvate | cytosol | 4.2.1.11 | 367928.6.700_3.peg | -
Pyruvate Kinase | ADP + proton + Phosphoenolpyruvate → ATP + Pyruvate | cytosol | 2.7.1.40 | 367928.6.733_36.peg | -
L-Lactate Dehydrogenase | L-lactate + Nicotinamide adenine dinucleotide ⇌ proton + Nicotinamide adenine dinucleotide - reduced + Pyruvate | cytosol | 1.1.1.27 | 367928.17.peg.1204 | -
glucose-1-phosphate adenylyltransferase | ATP + D-Glucose 1-phosphate + proton → ADP alpha-D-glucoside(2-) + Diphosphate | cytosol | 2.7.7.27 | 367928.17.peg.768 | -
Polyphosphate glucokinase (EC 2.7.1.63) | D-glucose + triphosphate(5-) → D-Glucose 6-phosphate + proton + Diphosphate | cytosol | - | 367928.17.peg.1034 | -
Hexokinase (D-Glucose:ATP) | ATP + D-glucose → ADP + D-Glucose 6-phosphate + proton | cytosol | 2.7.1.1, 2.7.1.2 | - | -
pyruvate dehydrogenase (dihydrolipoamide dehydrogenase) | dihydrolipoamide + Nicotinamide adenine dinucleotide → proton + lipoamide + Nicotinamide adenine dinucleotide - reduced | cytosol | 1.8.1.4 | 367928.17.peg.1020 | -
Phosphoglycerate Mutase | D-Glycerate 2-phosphate ⇌ 3-Phospho-D-glycerate | cytosol | 5.4.2.1, 5.4.2.11, 5.4.2.12 | 367928.6.405_33.peg | -